Organism: Bos taurus
Category: Metabolic

Description
A triglyceride (TG, triacylglycerol, TAG, or triacylglyceride) is an ester derived from glycerol and three fatty acids. Triglycerides are the main constituents of body fat in humans and other animals, as well as vegetable fat. They are also present in the blood to enable the bidirectional transference of adipose fat and blood glucose from the liver, and are a major component of human skin oils (Wikipedia). De novo biosynthesis of triglycerides is also known as the phosphatidic acid pathway, and it is mainly associated with the liver and adipose tissue. All membrane-localized enzymes are coloured dark green in the image. First, dihydroxyacetone phosphate (or glycerone phosphate) from glycolysis is used by the cytosolic enzyme glycerol-3-phosphate dehydrogenase [NAD(+)] to synthesize sn-glycerol 3-phosphate. Second, the mitochondrial outer membrane enzyme glycerol-3-phosphate acyltransferase esterifies an acyl-group to the sn-1 position of sn-glycerol 3-phosphate to form 1-acyl-sn-glycerol 3-phosphate (lysophosphatidic acid or LPA). The next three steps are localized to the endoplasmic reticulum membrane. The enzyme 1-acyl-sn-glycerol-3-phosphate acyltransferase converts LPA into phosphatidic acid (1,2-diacyl-sn-glycerol 3-phosphate) by esterifying an acyl-group to the sn-2 position of the glycerol backbone. Next, magnesium-dependent phosphatidate phosphatase catalyzes the conversion of phosphatidic acid into diacylglycerol. Last, the enzyme diacylglycerol O-acyltransferase synthesizes triacylglycerol from diacylglycerol and a fatty acyl-CoA.

Steps
1. NADH + Dihydroxyacetone phosphate + Hydrogen Ion => NAD + Glycerol 3-phosphate; enzyme: Glycerol-3-phosphate dehydrogenase [NAD(+)], cytoplasmic (GPD1)
2. Docosahexaenoyl-CoA + Glycerol 3-phosphate => Coenzyme A + LPA(22:6(4Z,7Z,10Z,13Z,16Z,19Z)/0:0); enzyme: Dihydroxyacetone phosphate acyltransferase (GNPAT)
3. Transport: LPA(22:6(4Z,7Z,10Z,13Z,16Z,19Z)/0:0) [Mitochondrial Outer Membrane] => LPA(22:6(4Z,7Z,10Z,13Z,16Z,19Z)/0:0) [Endoplasmic Reticulum Membrane]
4. Tetracosanoyl-CoA + LPA(22:6(4Z,7Z,10Z,13Z,16Z,19Z)/0:0) => Coenzyme A + PA(22:6(4Z,7Z,10Z,13Z,16Z,19Z)/24:0); enzyme: 1-acyl-sn-glycerol-3-phosphate acyltransferase alpha (AGPAT1)
5. Water + PA(22:6(4Z,7Z,10Z,13Z,16Z,19Z)/24:0) => DG(22:6(4Z,7Z,10Z,13Z,16Z,19Z)/24:0/0:0) + Phosphate; enzyme: Lipin 1 (LPIN1)
6. Nervonoyl-CoA + DG(22:6(4Z,7Z,10Z,13Z,16Z,19Z)/24:0/0:0) => TG(22:6(4Z,7Z,10Z,13Z,16Z,19Z)/24:0/24:1(15Z)) + Coenzyme A; enzyme: Diacylglycerol O-acyltransferase 1 (DGAT1)

Linked pathways
Glycolysis via Dihydroxyacetone phosphate

Proteins
Glycerol-3-phosphate dehydrogenase [NAD(+)], cytoplasmic (GPD1, Q5EA88); Dihydroxyacetone phosphate acyltransferase (GNPAT, A4IF87); Lipin 1 (LPIN1, E1BPE8); Diacylglycerol O-acyltransferase 1 (DGAT1, Q8MK44); 1-acyl-sn-glycerol-3-phosphate acyltransferase alpha (AGPAT1, Q95JH2)

Metabolites
Coenzyme A; DG(22:6(4Z,7Z,10Z,13Z,16Z,19Z)/24:0/0:0); Dihydroxyacetone phosphate; Docosahexaenoyl-CoA; Glycerol 3-phosphate; Hydrogen Ion; LPA(22:6(4Z,7Z,10Z,13Z,16Z,19Z)/0:0); NAD; NADH; Nervonoyl-CoA; PA(22:6(4Z,7Z,10Z,13Z,16Z,19Z)/24:0); Phosphate; TG(22:6(4Z,7Z,10Z,13Z,16Z,19Z)/24:0/24:1(15Z)); Tetracosanoyl-CoA; Water

Pathway: De Novo Triacylglycerol Biosynthesis TG(22:6(4Z,7Z,10Z,13Z,16Z,19Z)/24:0/24:1(15Z)) (SMP0077145, PW078161)